Pathway: Taurine and hypotaurine metabolism - Paenibacillus sp. E222
KEGG pathway pezz00430
Organism: Paenibacillus sp. E222 (Prokaryotes > Bacteria > Bacilli > Paenibacillus)
Genes are placed on KEGG's reference pathway by orthology. The organism may not use every step.
Class: Metabolism > Metabolism of other amino acids

Phosphate acetyltransferase-acetate kinase pathway, acetyl-CoA => acetate (module M00579, complete in this genome):
1. Acetyl-CoA <=> Acetyl phosphate. Acetyl-CoA + Orthophosphate <=> CoA + Acetyl phosphate (R00230, EC 2.3.1.8). Catalysed by putative phosphotransacetylase: HW560_26565.
2. Acetyl phosphate <=> Acetate. ATP + Acetate <=> ADP + Acetyl phosphate (R00315, EC 2.7.2.1). Catalysed by acetate kinase: HW560_17675.

Further reactions:
  Taurine => 5-L-Glutamyl-taurine. (5-L-Glutamyl)-peptide + Taurine <=> Peptide + 5-L-Glutamyl-taurine (R01687, EC 2.3.2.2). Catalysed by gamma-glutamyltranspeptidase / glutathione hydrolase: HW560_02725, ggt (HW560_21680), ggt (HW560_22755).
  Taurine + Pyruvate <=> Sulfoacetaldehyde + L-Alanine (R05652, EC 2.6.1.77). Catalysed by taurine-pyruvate aminotransferase: HW560_08260.
  L-Alanine <=> Pyruvate. L-Alanine + NAD+ + H2O <=> Pyruvate + Ammonia + NADH + H+ (R00396, EC 1.4.1.1). Catalysed by alanine dehydrogenase: ald (HW560_32600).

Modules complete in this genome:
  Phosphate acetyltransferase-acetate kinase pathway, acetyl-CoA => acetate (M00579)
